Pathway: Glycerolipid metabolism - Mycoplasmopsis bovis HB0801
KEGG pathway mbi00561
Organism: Mycoplasmopsis bovis HB0801 (Prokaryotes > Bacteria > Mycoplasmatota > Mycoplasmopsis)
Genes are placed on KEGG's reference pathway by orthology. The organism may not use every step.
Class: Metabolism > Lipid metabolism

Reactions:
1-Acyl-sn-glycerol 3-phosphate => Phosphatidate. Phosphatidate + CoA <=> 1-Acyl-sn-glycerol 3-phosphate + Acyl-CoA (R02241, EC 2.3.1.51). Catalysed by 1-acyl-sn-glycerol-3-phosphate acyltransferase: plsC (Mbov_0812).
Glycerol => sn-Glycerol 3-phosphate. ATP + Glycerol <=> ADP + sn-Glycerol 3-phosphate (R00847, EC 2.7.1.30). Catalysed by glycerol kinase: glpK (Mbov_0325).
Acyl phosphate + sn-Glycerol 3-phosphate => 1-Acyl-sn-glycerol 3-phosphate. Acyl phosphate + sn-Glycerol 3-phosphate <=> 1-Acyl-sn-glycerol 3-phosphate + Orthophosphate (R12241, EC 2.3.1.275). Catalysed by acyl phosphate:glycerol-3-phosphate acyltransferase: plsY (Mbov_0434).
Acyl-[acyl-carrier protein] => Acyl phosphate. Acyl-[acyl-carrier protein] + Orthophosphate <=> Acyl phosphate + Acyl-carrier protein (R12240, EC 2.3.1.274). Catalysed by phosphate acyltransferase: plsX (Mbov_0332).
